# Cardiolipin Biosynthesis CL(18:2(9Z,12Z)/18:3(6Z,9Z,12Z)/20:0/20:4(5Z,8Z,11Z,14Z)) (SMP0085315, PW086333)

Organism: Caenorhabditis elegans
Category: Metabolic

## Description
Cardiolipin (CL) is an important component of the inner mitochondrial membrane where it constitutes about 20% of the total lipid composition. It is essential for the optimal function of numerous enzymes that are involved in mitochondrial energy metabolism (Wikipedia). Cardiolipin biosynthesis occurs mainly in the mitochondria, but there also exists an alternative synthesis route for CDP-diacylglycerol that takes place in the endoplasmic reticulum. This second route may supplement this pathway. All membrane-localized enzymes are coloured dark green in the image. First, dihydroxyacetone phosphate (or glycerone phosphate) from glycolysis is used by the cytosolic enzyme glycerol-3-phosphate dehydrogenase [NAD(+)] to synthesize sn-glycerol 3-phosphate. Second, the mitochondrial outer membrane enzyme glycerol-3-phosphate acyltransferase esterifies an acyl-group to the sn-1 position of sn-glycerol 3-phosphate to form 1-acyl-sn-glycerol 3-phosphate (lysophosphatidic acid or LPA). Third, the enzyme 1-acyl-sn-glycerol-3-phosphate acyltransferase converts LPA into phosphatidic acid (PA or 1,2-diacyl-sn-glycerol 3-phosphate) by esterifying an acyl-group to the sn-2 position of the glycerol backbone. PA is then transferred to the inner mitochondrial membrane to continue cardiolipin synthesis. Fourth, magnesium-dependent phosphatidate cytidylyltransferase catalyzes the conversion of PA into CDP-diacylglycerol. Fifth, CDP-diacylglycerol--glycerol-3-phosphate 3-phosphatidyltransferase synthesizes phosphatidylglycerophosphate (PGP). Sixth, phosphatidylglycerophosphatase and protein-tyrosine phosphatase dephosphorylates PGP to form phosphatidylglycerol (PG). Last, cardiolipin synthase catalyzes the synthesis of cardiolipin by transferring a phosphatidyl group from a second CDP-diacylglycerol to PG.

## Reactions and transport
1. NADH + Dihydroxyacetone phosphate + Hydrogen Ion => NAD + Glycerol 3-phosphate; catalysed by Glycerol-3-phosphate dehydrogenase [NAD(+)], cytoplasmic (gpdh-2)
2. Linoleoyl-CoA + Glycerol 3-phosphate => Coenzyme A + LPA(18:2(9Z,12Z)/0:0); catalysed by Probable glycerol-3-phosphate acyltransferase, mitochondrial (acl-6)
3. LPA(18:2(9Z,12Z)/0:0) + gamma-Linolenoyl-CoA => Coenzyme A + PA(18:2(9Z,12Z)/18:3(6Z,9Z,12Z)); catalysed by Putative 1-acyl-sn-glycerol-3-phosphate acyltransferase acl-1 (acl-1)
4. Transport: PA(18:2(9Z,12Z)/18:3(6Z,9Z,12Z)) [Mitochondrial Outer Membrane] => PA(18:2(9Z,12Z)/18:3(6Z,9Z,12Z)) [Mitochondrial Inner Membrane]
5. PA(18:2(9Z,12Z)/18:3(6Z,9Z,12Z)) + Cytidine triphosphate => CDP-DG(18:2(9Z,12Z)/18:3(6Z,9Z,12Z)) + Pyrophosphate; catalysed by Phosphatidate cytidylyltransferase (cdgs-1); EC 2.7.7.41
6. CDP-DG(18:2(9Z,12Z)/18:3(6Z,9Z,12Z)) + Glycerol 3-phosphate => Cytidine monophosphate + PGP(18:2(9Z,12Z)/18:3(6Z,9Z,12Z)); catalysed by CDP-diacylglycerol--glycerol-3-phosphate 3-phosphatidyltransferase (pgs-1); EC 2.7.8.5
7. Water + PGP(18:2(9Z,12Z)/18:3(6Z,9Z,12Z)) => Phosphate + PG(18:2(9Z,12Z)/18:3(6Z,9Z,12Z)); catalysed by Uncharacterized protein (F13D11.3)
8. CDP-DG(20:0/20:4(5Z,8Z,11Z,14Z)) + PG(18:2(9Z,12Z)/18:3(6Z,9Z,12Z)) => Cytidine monophosphate + CL(18:2(9Z,12Z)/18:3(6Z,9Z,12Z)/20:0/20:4(5Z,8Z,11Z,14Z)); catalysed by Probable cardiolipin synthase (CMP-forming) (crls-1)

## Linked pathways
Glycolysis via Dihydroxyacetone phosphate

## Proteins
Probable glycerol-3-phosphate dehydrogenase 2 (gpdh-2, P34517); Probable cardiolipin synthase (CMP-forming) (crls-1, O01916); Uncharacterized protein (F13D11.3, Q19388); CDP-diacylglycerol--glycerol-3-phosphate 3-phosphatidyltransferase (pgs-1, Q9BL79); Phosphatidate cytidylyltransferase (cdgs-1, P53439); Putative 1-acyl-sn-glycerol-3-phosphate acyltransferase acl-1 (acl-1, Q93841); Probable glycerol-3-phosphate acyltransferase, mitochondrial (acl-6, Q22949)

## Metabolites
CDP-DG(18:2(9Z,12Z)/18:3(6Z,9Z,12Z)); CDP-DG(20:0/20:4(5Z,8Z,11Z,14Z)); CL(18:2(9Z,12Z)/18:3(6Z,9Z,12Z)/20:0/20:4(5Z,8Z,11Z,14Z)); Coenzyme A; Cytidine monophosphate; Cytidine triphosphate; Dihydroxyacetone phosphate; Glycerol 3-phosphate; Hydrogen Ion; LPA(18:2(9Z,12Z)/0:0); Linoleoyl-CoA; NAD; NADH; PA(18:2(9Z,12Z)/18:3(6Z,9Z,12Z)); PG(18:2(9Z,12Z)/18:3(6Z,9Z,12Z)); PGP(18:2(9Z,12Z)/18:3(6Z,9Z,12Z)); Phosphate; Pyrophosphate; Water; gamma-Linolenoyl-CoA